A KEGG organism pathway
Organism: Cellulomonas sp. ES6 (Prokaryotes > Bacteria > Actinomycetota > Cellulomonas)
Derived from the reference map by orthology, which does not show that the pathway is active here.
Only part of this genome's gene assignments is listed here.

## Reaction sequence 1
(1) UMP <=> UDP. ATP + UMP <=> ADP + UDP (R00158, EC 2.7.4.22). Catalysed by uridylate kinase: pyrH (P9841_18105).
(2) UDP <=> UTP. ATP + UDP <=> ADP + UTP (R00156, EC 2.7.4.6). Catalysed by nucleoside-diphosphate kinase: ndk (P9841_17975).
(3) UTP => CTP. ATP + UTP + Ammonia <=> ADP + Orthophosphate + CTP (R00571, EC 6.3.4.2). Catalysed by CTP synthase: P9841_00060. Alternatively: ATP + UTP + L-Glutamine + H2O <=> ADP + Orthophosphate + CTP + L-Glutamate (R00573, EC 6.3.4.2). Catalysed by CTP synthase: P9841_00060.
(4) CTP <=> CDP. ATP + CDP <=> ADP + CTP (R00570, EC 2.7.4.6). Catalysed by nucleoside-diphosphate kinase: ndk.

## Reaction sequence 2
(1) ADP => dADP. dADP + Thioredoxin disulfide + H2O <=> Thioredoxin + ADP (R02017, EC 1.17.4.1). Catalysed by ribonucleoside-diphosphate reductase alpha chain: nrdE (P9841_12045); ribonucleoside-diphosphate reductase beta chain: nrdF (P9841_12050).
(2) dADP => dATP. ATP + dADP <=> ADP + dATP (R01137, EC 2.7.4.6). Catalysed by nucleoside-diphosphate kinase: ndk.
(3) New starting compound: GDP => dGDP. dGDP + Thioredoxin disulfide + H2O <=> GDP + Thioredoxin (R02019, EC 1.17.4.1). Catalysed by ribonucleoside-diphosphate reductase alpha chain: nrdE; ribonucleoside-diphosphate reductase beta chain: nrdF.
(4) dGDP => dGTP. ATP + dGDP <=> ADP + dGTP (R01857, EC 2.7.4.6). Catalysed by nucleoside-diphosphate kinase: ndk.
(5) New starting compound: CDP => dCDP. dCDP + Thioredoxin disulfide + H2O <=> Thioredoxin + CDP (R02024, EC 1.17.4.1). Catalysed by ribonucleoside-diphosphate reductase alpha chain: nrdE; ribonucleoside-diphosphate reductase beta chain: nrdF.
(6) dCDP <=> dCTP. ATP + dCDP <=> ADP + dCTP (R02326, EC 2.7.4.6). Catalysed by nucleoside-diphosphate kinase: ndk.
(7) New starting compound: UDP => dUDP. dUDP + Thioredoxin disulfide + H2O <=> Thioredoxin + UDP (R02018, EC 1.17.4.1). Catalysed by ribonucleoside-diphosphate reductase alpha chain: nrdE; ribonucleoside-diphosphate reductase beta chain: nrdF.
(8) dUDP <=> dUTP. ATP + dUDP <=> ADP + dUTP (R02331, EC 2.7.4.6). Catalysed by nucleoside-diphosphate kinase: ndk.

## Reaction sequence 3 (genes listed for only part of it)
(1) UDP => dUDP. Reaction R02018 (nrdE, nrdF), as in step 7 of reaction sequence 2.
(2) dUDP <=> dUTP. Reaction R02331 (ndk), as in step 8 of reaction sequence 2.
(3) dUTP => dUMP. dUTP + H2O <=> dUMP + Diphosphate (R02100, EC 3.6.1.23). Catalysed by dUTP diphosphatase: dut (P9841_02620).
(4) dUMP => dTMP. Reaction R02101 or R06613.
(5) dTMP => dTDP. Reaction R02094.
(6) dTDP <=> dTTP. ATP + dTDP <=> ADP + dTTP (R02093, EC 2.7.4.6). Catalysed by nucleoside-diphosphate kinase: ndk.

## Further reactions
- 5,6-Dihydrouracil <=> 3-Ureidopropionate. 5,6-Dihydrouracil + H2O <=> 3-Ureidopropionate (R02269, EC 3.5.2.2). Catalysed by dihydropyrimidinase: hydA (P9841_03585).
- (R)-5,6-Dihydrothymine <=> (R)-3-Ureidoisobutyrate. (R)-5,6-Dihydrothymine + H2O <=> (R)-3-Ureidoisobutyrate (R03055, EC 3.5.2.2). Catalysed by dihydropyrimidinase: hydA.
- L-Glutamine => Carbamoyl phosphate. 2 ATP + L-Glutamine + HCO3- + H2O <=> 2 ADP + Orthophosphate + L-Glutamate + Carbamoyl phosphate (R00575, EC 6.3.5.5). Catalysed by carbamoyl-phosphate synthase large subunit: carB (P9841_01085); carbamoyl-phosphate synthase small subunit: carA (P9841_01080).
- Orotate + 5-Phospho-alpha-D-ribose 1-diphosphate <=> Orotidine 5'-phosphate. Orotidine 5'-phosphate + Diphosphate <=> Orotate + 5-Phospho-alpha-D-ribose 1-diphosphate (R01870, EC 2.4.2.10). Catalysed by orotate phosphoribosyltransferase: pyrE (P9841_14070).
- Orotidine 5'-phosphate => UMP. Orotidine 5'-phosphate <=> UMP + CO2 (R00965, EC 4.1.1.23). Catalysed by orotidine-5'-phosphate decarboxylase: pyrF (P9841_01090).
- Uracil => UMP. UMP + Diphosphate <=> Uracil + 5-Phospho-alpha-D-ribose 1-diphosphate (R00966, EC 2.4.2.9). Catalysed by uracil phosphoribosyltransferase: upp (P9841_12110); pyrimidine operon attenuation protein / uracil phosphoribosyltransferase: pyrR (P9841_01060).
- Deoxyuridine <=> Uracil. Deoxyuridine + Orthophosphate <=> Uracil + 2-Deoxy-D-ribose 1-phosphate (R02484, EC 2.4.2.4). Catalysed by thymidine phosphorylase: P9841_05710.
- Thymidine <=> Thymine + 2-Deoxy-D-ribose 1-phosphate. Thymidine + Orthophosphate <=> Thymine + 2-Deoxy-D-ribose 1-phosphate (R01570, EC 2.4.2.4). Catalysed by thymidine phosphorylase: P9841_05710.
- UTP => dUTP. UTP + Formate <=> dUTP + CO2 + H2O (R11635, EC 1.1.98.6). Catalysed by ribonucleoside-triphosphate reductase (formate): nrdD (P9841_10775).
- CMP <=> CDP. ATP + CMP <=> ADP + CDP (R00512, EC 2.7.4.25). Catalysed by CMP/dCMP kinase: cmk (P9841_01910).
- dCMP <=> dCDP. ATP + dCMP <=> ADP + dCDP (R01665, EC 2.7.4.25). Catalysed by CMP/dCMP kinase: cmk.
- 2'-Deoxy-5-hydroxymethylcytidine-5'-diphosphate => 2'-Deoxy-5-hydroxymethylcytidine-5'-triphosphate. 2'-Deoxy-5-hydroxymethylcytidine-5'-diphosphate + ATP <=> 2'-Deoxy-5-hydroxymethylcytidine-5'-triphosphate + ADP (R00139, EC 2.7.4.6). Catalysed by nucleoside-diphosphate kinase: ndk.
- dCTP => dUTP. dCTP + H2O <=> dUTP + Ammonia (R02325, EC 3.5.4.13). Catalysed by dCTP deaminase: dcd (P9841_11840).
- CTP => dCTP. CTP + Formate <=> dCTP + CO2 + H2O (R11636, EC 1.1.98.6). Catalysed by ribonucleoside-triphosphate reductase (formate): nrdD.

The pathway described above: Pyrimidine metabolism - Cellulomonas sp. ES6
KEGG pathway cele00240
Class: Metabolism > Nucleotide metabolism

## Modules complete in this genome
- Pyrimidine ribonucleotide biosynthesis, UMP => UDP/UTP,CDP/CTP (M00052)
- Deoxyribonucleotide biosynthesis, ADP/GDP/CDP/UDP => dATP/dGTP/dCTP/dUTP (M00053)
- Pyrimidine deoxyribonucleotide biosynthesis, UDP => dTTP (M00938)
